Generated by homology with MetaCyc database (JunGeng/Microbiota-D3): flavin biosynthesis III (fungi)
Organism: Methanosphaera stadtmanae DSM 3091
5 reactions and 5 genes.

1. FAD synthetase;FMN adenylyltransferase, EC 2.7.7.2
   ATP + FMN + H+ -> FAD + diphosphate  (system)
   Genes: MSP_RS01970 [WP_011405991.1]

2. 3,4-dihydroxy-2-butanone-4-phosphate synthase;3,4-dihydroxy-2-butanone 4-phosphate synthase;3,4 dihydroxy-2-butanone-4-phosphate synthase, EC 4.1.99.12
   D-ribulose 5-phosphate -> 1-deoxy-L-glycero-tetrulose 4-phosphate + formate + H+  (system)
   Genes: ribB [WP_011405791.1]

3. 6,7-dimethyl-8-ribityllumazine synthase, EC 2.5.1.78
   5-amino-6-(D-ribitylamino)uracil + 1-deoxy-L-glycero-tetrulose 4-phosphate -> 6,7-dimethyl-8-(1-D-ribityl)lumazine + H+ + phosphate + 2 H2O  (system)
   Genes: WP_048059776.1

4. riboflavine synthetase;riboflavin synthase;riboflaving synthase, EC 2.5.1.9
   2 6,7-dimethyl-8-(1-D-ribityl)lumazine + H+ -> 5-amino-6-(D-ribitylamino)uracil + riboflavin  (system)
   Genes: ribC [WP_011406815.1]

5. 2,5-diamino-6-(ribosylamino)-4-(3H)-pyrimidinone 5'-phosphate reductase;pyrimidine nucleotide reductase, EC 1.1.1.302
   2,5-diamino-6-(5-phospho-D-ribosylamino)pyrimidin-4(3H)-one + NADH + H+ -> 2,5-diamino-6-(5-phospho-D-ribitylamino)pyrimidin-4(3H)-one + NAD+  (system)
   Genes: MSP_RS05875 [WP_011406765.1]
   Evidence: PMID 11889103